PS_utrecht_gapfilled_RCH2-N-Acetyl-D-glucosamine (NJPBioInfoProjects/bf768_final_project_psimiae_database): Terpenoid backbone biosynthesis
Organism: an organism or community that the file does not name
9 reactions.
The model file names no subsystems; reactions are grouped by the subsystem or pathway that their identifiers have in BiGG, VMH, KEGG or MetaCyc, so a group may be only a fragment of its pathway.

reaction | equation | compartment | EC | gene rule | PMID
(R)-Mevalonate:NAD+ oxidoreductase (CoA-acetylating) | 2 H+ + HMG-CoA + 2 NADH => Mevalonic acid + 2 NAD + CoA | cytosol | 1.1.1.88 | - | -
ATP:(R)-mevalonate 5-phosphotransferase | Mevalonic acid + ATP => H+ + 5-phosphomevalonate + ADP | cytosol | 2.7.1.36 | - | -
ATP:(R)-5-phosphomevalonate phosphotransferase | H+ + ATP + 5-phosphomevalonate => 5-diphosphomevalonate + ADP | cytosol | 2.7.4.2 | - | -
ATP:(R)-5-diphosphomevalonate carboxy-lyase (adding ATP; isopentenyl-diphosphate-forming) | 5-diphosphomevalonate + ATP => Phosphate + Isopentenyldiphosphate + ADP + CO2 | cytosol | 4.1.1.33 | - | -
Undecaprenyl diphosphate synthase | 8 Isopentenyldiphosphate + Farnesyldiphosphate => Bactoprenyl diphosphate + 8 H+ + 8 PPi | cytosol | 2.5.1.31 | - | -
Geranyl-diphosphate:isopentenyl-diphosphate geranyltrans-transferase | Geranyldiphosphate + Isopentenyldiphosphate => H+ + PPi + Farnesyldiphosphate | cytosol | 2.5.1.10 | - | -
(2E,6E)-farnesyl-diphosphate:isopentenyl-diphosphate farnesyltranstransferase (adding 4 isopentenyl units) | 4 Isopentenyldiphosphate + Farnesyldiphosphate => 4 H+ + 4 PPi + all-trans-Heptaprenyl diphosphate | cytosol | 2.5.1.30 | - | -
Dimethylallyl-diphosphate:isopentenyl-diphosphate | DMAPP + Isopentenyldiphosphate => PPi + Geranyldiphosphate + H+ | cytosol | 2.5.1.1 | - | -
Isopentenyl-diphosphate delta3-delta2-isomerase | Isopentenyldiphosphate => DMAPP | cytosol | 5.3.3.2 | - | -